2702.172 (emmamglass/Gardnerella_Pangenome): Pentose and glucuronate interconversions
Organism: Gardnerella vaginalis
8 reactions and 9 genes.
The model file names no subsystems; reactions are grouped by the subsystem or pathway that their identifiers have in BiGG, VMH, KEGG or MetaCyc, so a group may be only a fragment of its pathway.
The model names genes by KEGG entries, such as gvg:HMPREF0421_20374. These are probably homologs, not this organism's own genes.

- alpha-L-Arabinose <-> L-Ribulose in the cytosol. L-Arabinose aldose-ketose-isomerase (EC 5.3.1.4), encoded by gvg:HMPREF0421_20374.
- ATP + L-Ribulose <-> L-ribulose-5-phosphate + ADP + H+ in the cytosol. ATP:L-ribulose 5-phosphotransferase (EC 2.7.1.16), encoded by lpl:lp_3556.
- L-ribulose-5-phosphate <-> D-Xylulose5-phosphate in the cytosol. L-ribulose-5-phosphate 4-epimerase (EC 5.1.3.4), encoded by gvg:HMPREF0421_20373.
- ATP + D-Lyxulose <-> ADP + H+ + D-Xylulose5-phosphate in the cytosol. Xylulokinase (EC 2.7.1.17), encoded by gvg:HMPREF0421_21244 or bgx:ESN35_08215.
- alpha-D-Xylose <-> D-Lyxulose in the cytosol. D-xylose aldose-ketose-isomerase (EC 5.3.1.5), encoded by bad:BAD_0422.
- 2-Dehydro-3-deoxy-D-xylonate <-> Glycolaldehyde + Pyruvate in the cytosol. 2-Dehydro-3-Deoxy-D-Pentonate Glycolaldehyde-Lyase (Pyruvate-Forming) (EC 4.1.2.28), encoded by est:DN752_12410 or gvg:HMPREF0421_20691.
- alpha-D-Ribulose + ATP <-> ADP + H+ + D-Ribulose5-phosphate in the cytosol. ATP:D-ribulose 5-phosphotransferase (EC 2.7.1.16), encoded by lpl:lp_3556.
- UTP + Glucose-1-phosphate <-> PPi + UDP-glucose in the cytosol. GALU (EC 2.7.7.9), encoded by gvh:HMPREF9231_0746.

Genes: gvg:HMPREF0421_20373, gvg:HMPREF0421_20374, bad:BAD_0422, est:DN752_12410, gvg:HMPREF0421_20691, lpl:lp_3556, gvg:HMPREF0421_21244, bgx:ESN35_08215, gvh:HMPREF9231_0746